AGORA 1.03 Streptococcus infantarius subsp. infantarius ATCC BAA-102: Methionine and cysteine metabolism
Organism: Streptococcus infantarius subsp. infantarius ATCC BAA-102
19 reactions and 16 genes.

reaction | equation | compartment | EC | gene rule | PMID
O-acetylhomoserine (thiol)-lyase | O-Acetyl-L-homoserine + Hydrogen sulfide => acetate + H+ + L-homocysteine | cytosol | 2.5.1.49 | 471872.6.peg.1128 | -
O-Acetyl-L-homoserine acetate-lyase | O-Acetyl-L-homoserine + Reduced thioredoxin + thiosulfate(2-) <=> acetate + H+ + L-homocysteine + Sulfite + Oxidized thioredoxin | cytosol | - | 471872.6.peg.1128 | -
cysteine synthase (Thiosulfate) | O-Acetyl-L-serine + Reduced thioredoxin + thiosulfate(2-) <=> acetate + L-cysteine + H+ + Sulfite + Oxidized thioredoxin | cytosol | - | 471872.6.peg.219 | -
O-Acetyl-L-homoserine succinate-lyase (adding cysteine) | O-Acetyl-L-homoserine + L-cysteine => acetate + L-cystathionine + H+ | cytosol | 2.5.1.48 | 471872.6.peg.1679 | -
cystathionine b-lyase | L-cystathionine + H2O => L-homocysteine + Ammonium + pyruvate | cytosol | 4.4.1.8 | 471872.6.peg.1246 | -
homocysteine S-methyltransferase | S-Adenosyl-L-methionine + L-homocysteine => S-Adenosyl-L-homocysteine + H+ + L-methionine | cytosol | 2.1.1, 2.1.1.10 | 471872.6.peg.315 | -
Methyltransferase | 5 Methyltetrahydropteroyltri L glutamate + S-Adenosyl-L-homocysteine + H+ <=> S-Adenosyl-L-methionine + Tetrahydropteroyltri L glutamate | cytosol | - | 471872.6.peg.1241 or 471872.6.peg.268 | -
S-adenosylhomocysteine nucleosidase reversible | S-Adenosyl-L-homocysteine + H2O <=> Adenine + S-Ribosyl-L-homocysteine | cytosol | 3.2.2.9 | 471872.6.peg.1642 | -
S-ribosylhomocysteine cleavage enzyme | S-Ribosyl-L-homocysteine => 4,5-dihydroxy-2,3-pentanedione + L-homocysteine | cytosol | 4.4.1.21 | 471872.6.peg.205 | -
5 methyltetrahydropteroyltriglutamate homocysteine S methyltransferase | 5 Methyltetrahydropteroyltri L glutamate + L-homocysteine => L-methionine + Tetrahydropteroyltri L glutamate | cytosol | - | 471872.6.peg.268 | -
Methionine Adenosyltransferase | ATP + H2O + L-methionine => S-Adenosyl-L-methionine + phosphate + Diphosphate | cytosol | 2.5.1.6 | 471872.6.peg.1211 | -
O-succinylhomoserine lyase reversible | L-cysteine + O-Succinyl-L-homoserine <=> L-cystathionine + H+ + Succinate | cytosol | - | 471872.6.peg.1679 | -
O-succinylhomoserine lyase (elimination), reversible | H2O + O-Succinyl-L-homoserine <=> 2-Oxobutanoate + H+ + Ammonium + Succinate | cytosol | 2.5.1.48, 4.2.99.9, 4.3.1 | 471872.6.peg.1679 | -
homoserine O-succinyltransferase | L-homoserine + Succinyl-CoA => CoA + O-Succinyl-L-homoserine | cytosol | 2.3.1.46 | 471872.6.peg.1252 | -
O-succinylhomoserine lyase (H2S), irreversible | Hydrogen sulfide + O-Succinyl-L-homoserine => H+ + L-homocysteine + Succinate | cytosol | 2.5.1.-, 2.5.1.48 | 471872.6.peg.1679 | -
Serine acetyltransferase (EC 2.3.1.30) | Acetyl-CoA + L-serine => O-Acetyl-L-serine + CoA | cytosol | - | 471872.6.peg.378 or 471872.6.peg.72 | -
cysteine synthase | O-Acetyl-L-serine + Hydrogen sulfide => acetate + L-cysteine + H+ | cytosol | 2.5.1.47, 2.5.1.65 | 471872.6.peg.219 | -
2-keto-4-methylthiobutyrate transamination | 2-keto-4-methylthiobutyrate + L-glutamate(1-) => 2-Oxoglutarate + L-methionine | cytosol | 2.6.1.5, 2.6.1.57 | 471872.6.peg.1176 | -
L-Serine Ammonia-Lyase Ec:4.3.1.17 | L-serine => Ammonium + pyruvate | cytosol | - | 471872.6.peg.476 and 471872.6.peg.477 | -

Genes: 471872.6.peg.1241, 471872.6.peg.268, 471872.6.peg.1642, 471872.6.peg.1128, 471872.6.peg.219, 471872.6.peg.1246, 471872.6.peg.315, 471872.6.peg.1252, 471872.6.peg.1211, 471872.6.peg.1679, 471872.6.peg.205, 471872.6.peg.378, 471872.6.peg.72, 471872.6.peg.1176, 471872.6.peg.476, 471872.6.peg.477